AGORA2 Aeromonas veronii AMC35: Transport, periplasmatic (part 2 of 2)
Organism: Aeromonas veronii AMC35
317 reactions.

156. Glycyl-L-tyrosine diffusion extracellular to periplasm (GLYTYRtex)
   Glycyl-L-tyrosine [extracellular space] ⇌ Glycyl-L-tyrosine [periplasm]

157. Glycyl-L-tyrosine transport via ABC system, periplasmatic (GLYTYRabcpp)
   ATP [cytosol] + Glycyl-L-tyrosine [periplasm] + H2O [cytosol] → ADP [cytosol] + Glycyl-L-tyrosine [cytosol] + H+ [cytosol] + phosphate [cytosol]

158. Glycine diffusion extracellular to periplasm (GLYtex)
   Glycine [extracellular space] ⇌ Glycine [periplasm]

159. Water diffusion extracellular to periplasm (H2Otex)
   H2O [extracellular space] ⇌ H2O [periplasm]

160. H2O Transport via Diffusion, periplasmatic (H2Otpp)
   H2O [periplasm] ⇌ H2O [cytosol]

161. Hexadecanoate (n-C16:0) diffusion extracellular to periplasm (HDCAtex)
   Hexadecanoate (n-C16:0) [extracellular space] ⇌ Hexadecanoate (n-C16:0) [periplasm]

162. Hexadecanoate transport via proton symport, periplasmatic (HDCAt2pp)
   H+ [periplasm] + Hexadecanoate (n-C16:0) [periplasm] → H+ [cytosol] + Hexadecanoate (n-C16:0) [cytosol]

163. Mercury (Hg+2) ABC transporter, periplasmatic (HG2abcpp)
   ATP [cytosol] + H2O [cytosol] + Hg2+ [cytosol] → ADP [cytosol] + H+ [cytosol] + Hg2+ [periplasm] + phosphate [cytosol]

164. Hg2+ diffusion extracellular to periplasm (HG2tex)
   Hg2+ [extracellular space] ⇌ Hg2+ [periplasm]

165. L-histidine diffusion extracellular to periplasm (HIS_Ltex)
   L-histidine [extracellular space] ⇌ L-histidine [periplasm]

166. L-histidine transport via ABC system, periplasmatic (HISabcpp), EC 3.6.3.21
   ATP [cytosol] + H2O [cytosol] + L-histidine [periplasm] → ADP [cytosol] + H+ [cytosol] + L-histidine [cytosol] + phosphate [cytosol]

167. Hypoxanthine diffusion extracellular to periplasm (HXANtex)
   Hypoxanthine [extracellular space] ⇌ Hypoxanthine [periplasm]

168. Hypoxanthine Transport, periplasmatic (HYXNtpp)
   Hypoxanthine [periplasm] ⇌ Hypoxanthine [cytosol]

169. proton diffusion extracellular to periplasm (Htex)
   H+ [extracellular space] ⇌ H+ [periplasm]

170. L-isoleucine diffusion extracellular to periplasm (ILE_Ltex)
   L-isoleucine [extracellular space] ⇌ L-isoleucine [periplasm]

171. L-isoleucine transport via ABC system, periplasmatic (ILEabcpp)
   ATP [cytosol] + H2O [cytosol] + L-isoleucine [periplasm] → ADP [cytosol] + H+ [cytosol] + L-isoleucine [cytosol] + phosphate [cytosol]

172. L-isoleucine reversible transport via proton symport, periplasmatic (ILEt2rpp)
   H+ [periplasm] + L-isoleucine [periplasm] ⇌ H+ [cytosol] + L-isoleucine [cytosol]

173. Transport of L-Isoleucine  via Sodium Symport, periplasmatic (ILEt4pp)
   L-isoleucine [periplasm] + Sodium [periplasm] → L-isoleucine [cytosol] + Sodium [cytosol]

174. Indole diffusion extracellular to periplasm (INDOLEtex)
   Indole [extracellular space] ⇌ Indole [periplasm]

175. Indole transport via proton symport, reversible, periplasmatic (INDOLEt2rpp)
   H+ [periplasm] + Indole [periplasm] ⇌ H+ [cytosol] + Indole [cytosol]

176. Lactulose diffusion extracellular to periplasm (LACTLtex)
   Lactulose [extracellular space] ⇌ Lactulose [periplasm]

177. Lactulose transport via proton symport, periplasmatic (LACTLtpp)
   H+ [periplasm] + Lactulose [periplasm] ⇌ H+ [cytosol] + Lactulose [cytosol]

178. D-lactate diffusion extracellular to periplasm (LAC_Dtex)
   D-lactate [extracellular space] ⇌ D-lactate [periplasm]

179. D-Lactate Transport via Proton Symport, periplasmatic (D_LACt2pp)
   H+ [periplasm] + D-lactate [periplasm] ⇌ H+ [cytosol] + D-lactate [cytosol]

180. L-leucine diffusion extracellular to periplasm (LEU_Ltex)
   L-leucine [extracellular space] ⇌ L-leucine [periplasm]

181. L-leucine transport via ABC system, periplasmatic (LEUabcpp)
   ATP [cytosol] + H2O [cytosol] + L-leucine [periplasm] → ADP [cytosol] + H+ [cytosol] + L-leucine [cytosol] + phosphate [cytosol]

182. L-leucine reversible transport via proton symport, periplasmatic (LEUt2rpp)
   H+ [periplasm] + L-leucine [periplasm] ⇌ H+ [cytosol] + L-leucine [cytosol]

183. Transport of L-Leucine via Sodium Symport, periplasmatic (LEUt4pp)
   L-leucine [periplasm] + Sodium [periplasm] → L-leucine [cytosol] + Sodium [cytosol]

184. Glycodeoxycholic Acid diffusion extracellular to periplasm (M01989tex)
   Glycodeoxycholic Acid [extracellular space] ⇌ Glycodeoxycholic Acid [periplasm]

185. Maltohexaose diffusion extracellular to periplasm (MALTHXtex)
   Maltohexaose [extracellular space] ⇌ Maltohexaose [periplasm]

186. maltohexaose transport via ABC system, periplasmatic (MALTHXabcpp)
   ATP [cytosol] + H2O [cytosol] + Maltohexaose [periplasm] → ADP [cytosol] + H+ [cytosol] + Maltohexaose [cytosol] + phosphate [cytosol]

187. maltotriose diffusion extracellular to periplasm (MALTTRtex)
   maltotriose [extracellular space] ⇌ maltotriose [periplasm]

188. Maltotriose transport via ABC system, periplasmatic (MALTTRabcpp), EC 3.6.3
   ATP [cytosol] + H2O [cytosol] + maltotriose [periplasm] → ADP [cytosol] + H+ [cytosol] + maltotriose [cytosol] + phosphate [cytosol]

189. Maltose diffusion extracellular to periplasm (MALTtex)
   Maltose [extracellular space] ⇌ Maltose [periplasm]

190. maltose transport via ABC system, periplasmatic (MALTabcpp), EC 3.6.3.19
   ATP [cytosol] + H2O [cytosol] + Maltose [periplasm] → ADP [cytosol] + H+ [cytosol] + Maltose [cytosol] + phosphate [cytosol]

191. maltose transport via PEP:Pyr PTS, periplasmatic (MALTptspp)
   Maltose [periplasm] + Phosphoenolpyruvate [cytosol] → Maltose 6-phosphate [cytosol] + Pyruvate [cytosol]

192. (S)-malate(2-) diffusion extracellular to periplasm (MAL_Ltex)
   L-malate [extracellular space] ⇌ L-malate [periplasm]

193. Malate transport via proton symport (2 H), periplasmatic (MALt2_2pp)
   2 H+ [periplasm] + L-malate [periplasm] → 2 H+ [cytosol] + L-malate [cytosol]

194. D-Mannose 6-phosphate diffusion extracellular to periplasm (MAN6Ptex)
   D-Mannose 6-phosphate [extracellular space] ⇌ D-Mannose 6-phosphate [periplasm]

195. Mannose-6-phosphate transport via phosphate antiport, periplasmatic (MAN6Pt6_2pp)
   D-Mannose 6-phosphate [periplasm] + 2 phosphate [cytosol] → D-Mannose 6-phosphate [cytosol] + 2 phosphate [periplasm]

196. mannotriose (beta-1,4) diffusion extracellular to periplasm (MANTRtex)
   mannotriose (beta-1,4) [extracellular space] ⇌ mannotriose (beta-1,4) [periplasm]

197. mannotriose transport via ABC transporter, periplasmatic (MANTRabcpp)
   ATP [cytosol] + H2O [cytosol] + mannotriose (beta-1,4) [periplasm] → ADP [cytosol] + H+ [cytosol] + mannotriose (beta-1,4) [cytosol] + phosphate [cytosol]

198. D-Mannose diffusion extracellular to periplasm (MANtex)
   D-Mannose [extracellular space] ⇌ D-Mannose [periplasm]

199. mannose transport via ABC transporter, periplasmatic (MANabcpp)
   ATP [cytosol] + H2O [cytosol] + D-Mannose [periplasm] → ADP [cytosol] + H+ [cytosol] + D-Mannose [cytosol] + phosphate [cytosol]

200. D-mannose transport via PEP:Pyr PTS, periplasmatic (MANptspp)
   D-Mannose [periplasm] + Phosphoenolpyruvate [cytosol] → D-Mannose 6-phosphate [cytosol] + Pyruvate [cytosol]

201. methanol diffusion extracellular to periplasm (MEOHtex)
   methanol [extracellular space] ⇌ methanol [periplasm]

202. Methanol Diffusion, periplasmatic (MEOHt2pp)
   methanol [periplasm] ⇌ methanol [cytosol]

203. L-methionyl-L-alanine diffusion extracellular to periplasm (METALAtex)
   L-methionyl-L-alanine [extracellular space] ⇌ L-methionyl-L-alanine [periplasm]

204. L-methionyl-L-alanine transport via ABC system, periplasmatic (METALAabcpp)
   ATP [cytosol] + H2O [cytosol] + L-methionyl-L-alanine [periplasm] → ADP [cytosol] + H+ [cytosol] + L-methionyl-L-alanine [cytosol] + phosphate [cytosol]

205. L-methionine-R-sulfoxide diffusion extracellular to periplasm (METSOX_R_Ltex)
   L-methionine-R-sulfoxide [extracellular space] ⇌ L-methionine-R-sulfoxide [periplasm]

206. L-methionine R-oxide transport via ABC system, periplasmatic (METSOX2abcpp)
   ATP [cytosol] + H2O [cytosol] + L-methionine-R-sulfoxide [periplasm] → ADP [cytosol] + H+ [cytosol] + L-methionine-R-sulfoxide [cytosol] + phosphate [cytosol]

207. L-Methionine Sulfoxide diffusion extracellular to periplasm (METSOX_S_Ltex)
   L-Methionine Sulfoxide [extracellular space] ⇌ L-Methionine Sulfoxide [periplasm]

208. L-methionine S-oxide transport via ABC system, periplasmatic (METSOX1abcpp)
   ATP [cytosol] + H2O [cytosol] + L-Methionine Sulfoxide [periplasm] → ADP [cytosol] + H+ [cytosol] + L-Methionine Sulfoxide [cytosol] + phosphate [cytosol]

209. D-Methionine diffusion extracellular to periplasm (MET_Dtex)
   D-Methionine [extracellular space] ⇌ D-Methionine [periplasm]

210. D-methionine transport via ABC system, periplasmatic (METDabcpp)
   ATP [cytosol] + H2O [cytosol] + D-Methionine [periplasm] → ADP [cytosol] + H+ [cytosol] + D-Methionine [cytosol] + phosphate [cytosol]

211. L-methionine diffusion extracellular to periplasm (MET_Ltex)
   L-methionine [extracellular space] ⇌ L-methionine [periplasm]

212. L-methionine transport via ABC system, periplasmatic (METabcpp)
   ATP [cytosol] + H2O [cytosol] + L-methionine [periplasm] → ADP [cytosol] + H+ [cytosol] + L-methionine [cytosol] + phosphate [cytosol]

213. L-methionine reversible transport via proton symport, periplasmatic (METt2rpp)
   H+ [periplasm] + L-methionine [periplasm] ⇌ H+ [cytosol] + L-methionine [cytosol]

214. magnesium diffusion extracellular to periplasm (MG2tex)
   magnesium [extracellular space] ⇌ magnesium [periplasm]

215. magnesium transport via ABC system, periplasmatic (MG2abcpp)
   ATP [cytosol] + H2O [cytosol] + magnesium [periplasm] → ADP [cytosol] + H+ [cytosol] + magnesium [cytosol] + phosphate [cytosol]

216. magnesium transport in/out via permease (no H+), periplasmatic (MGt5pp)
   magnesium [cytosol] ⇌ magnesium [periplasm]

217. Menaquinone Secretion/ Uptake (Menaquinone 8), periplasmatic (MK8tpp)
   Menaquinone 8 [cytosol] ⇌ Menaquinone 8 [periplasm]

218. Menaquinone 8 diffusion extracellular to periplasm (MQN8tex)
   Menaquinone 8 [extracellular space] ⇌ Menaquinone 8 [periplasm]

219. Mn2+ diffusion extracellular to periplasm (MN2tex)
   Mn2+ [extracellular space] ⇌ Mn2+ [periplasm]

220. manganese transport in via proton symport, periplasmatic (MNt2pp)
   H+ [periplasm] + Mn2+ [periplasm] → H+ [cytosol] + Mn2+ [cytosol]

221. D-Mannitol diffusion extracellular to periplasm (MNLtex)
   D-Mannitol [extracellular space] ⇌ D-Mannitol [periplasm]

222. mannitol transport via PEP:Pyr PTS, periplasmatic (MNLptspp)
   D-Mannitol [periplasm] + Phosphoenolpyruvate [cytosol] → D-Mannitol 1-phosphate [cytosol] + Pyruvate [cytosol]

223. Sodium diffusion extracellular to periplasm (NA1tex)
   Sodium [extracellular space] ⇌ Sodium [periplasm]

224. Sodium Proton Antiporter (H:Na Is 1:1), periplasmatic (NAt3_1pp)
   H+ [periplasm] + Sodium [cytosol] ⇌ H+ [cytosol] + Sodium [periplasm]

225. Transport of Ammonium ion, periplasmatic (NH4tbpp)
   Ammonium [periplasm] ⇌ Ammonium [cytosol]

226. Ammonium diffusion extracellular to periplasm (NH4tex)
   Ammonium [extracellular space] ⇌ Ammonium [periplasm]

227. NMN diffusion extracellular to periplasm (NMNtex)
   NMN [extracellular space] ⇌ NMN [periplasm]

228. NMN permease, periplasmatic (NMNPpp)
   NMN [periplasm] → NMN [cytosol]

229. Nitrite diffusion extracellular to periplasm (NO2tex)
   Nitrite [extracellular space] ⇌ Nitrite [periplasm]

230. nitrite transport in via proton symport, irreversible, periplasmatic (NO2t2pp)
   H+ [periplasm] + Nitrite [periplasm] → H+ [cytosol] + Nitrite [cytosol]

231. Nitrate diffusion extracellular to periplasm (NO3tex)
   Nitrate [extracellular space] ⇌ Nitrate [periplasm]

232. O2 transport in via diffusion, periplasmatic (O2t5ipp)
   O2 [periplasm] → O2 [cytosol]

233. O2 diffusion extracellular to periplasm (O2tex)
   O2 [extracellular space] ⇌ O2 [periplasm]

234. octadecanoate (n-C18:0) diffusion extracellular to periplasm (OCDCAtex)
   octadecanoate (n-C18:0) [extracellular space] ⇌ octadecanoate (n-C18:0) [periplasm]

235. Octadecanoate transport via proton symport, periplasmatic (OCDCAt2pp)
   H+ [periplasm] + octadecanoate (n-C18:0) [periplasm] → H+ [cytosol] + octadecanoate (n-C18:0) [cytosol]

236. Lead diffusion extracellular to periplasm (PBtex)
   Lead [extracellular space] ⇌ Lead [periplasm]

237. Lead (Pb+2) ABC transporter, periplasmatic (PBtpp)
   ATP [cytosol] + H2O [cytosol] + Lead [cytosol] → ADP [cytosol] + H+ [cytosol] + Lead [periplasm] + phosphate [cytosol]

238. p-Cresol diffusion extracellular to periplasm (PCRESOLtex)
   p-Cresol [extracellular space] ⇌ p-Cresol [periplasm]

239. p-cresol transport via proton symport, periplasmatic (PCRESOLt2rpp)
   H+ [periplasm] + p-Cresol [periplasm] ⇌ H+ [cytosol] + p-Cresol [cytosol]

240. Protoheme diffusion extracellular to periplasm (PHEMEtex)
   Protoheme [extracellular space] ⇌ Protoheme [periplasm]

241. Heme transport via ABC system, periplasmatic (HEMEtipp)
   ATP [cytosol] + H2O [cytosol] + Protoheme [periplasm] → ADP [cytosol] + H+ [cytosol] + Protoheme [cytosol] + phosphate [cytosol]

242. L-phenylalanine diffusion extracellular to periplasm (PHE_Ltex)
   L-phenylalanine [extracellular space] ⇌ L-phenylalanine [periplasm]

243. L-phenylalanine reversible transport via proton symport, periplasmatic (PHEt2rpp)
   H+ [periplasm] + L-phenylalanine [periplasm] ⇌ H+ [cytosol] + L-phenylalanine [cytosol]

244. Pimelate diffusion extracellular to periplasm (PIMEtex)
   Pimelate [extracellular space] ⇌ Pimelate [periplasm]

245. pimelate transport via diffusion, reversible, periplasmatic (PIMEtrpp)
   Pimelate [periplasm] ⇌ Pimelate [cytosol]

246. phosphate transport via ABC system, periplasmatic (PIabcpp)
   ATP [cytosol] + H2O [cytosol] + phosphate [periplasm] → ADP [cytosol] + H+ [cytosol] + 2 phosphate [cytosol]

247. PIt6b irreversible, periplasmatic (PIt6bipp)
   H+ [periplasm] + phosphate [periplasm] → H+ [cytosol] + phosphate [cytosol]

248. PIt7ir, periplasmatic (PIt7irpp)
   3 Sodium [periplasm] + phosphate [periplasm] → 3 Sodium [cytosol] + phosphate [cytosol]

249. hydrogenphosphate diffusion extracellular to periplasm (PItex)
   phosphate [extracellular space] ⇌ phosphate [periplasm]

250. (R)-Pantothenate diffusion extracellular to periplasm (PNTO_Rtex)
   (R)-Pantothenate [extracellular space] ⇌ (R)-Pantothenate [periplasm]

251. Pantothenate sodium symporter, periplasmatic (PNTOt4pp)
   Sodium [periplasm] + (R)-Pantothenate [periplasm] → Sodium [cytosol] + (R)-Pantothenate [cytosol]

252. Diphosphate exporter, periplasmatic (PPItepp)
   Diphosphate [cytosol] → Diphosphate [periplasm]

253. Diphosphate diffusion extracellular to periplasm (PPItex)
   Diphosphate [extracellular space] ⇌ Diphosphate [periplasm]

254. Phenylpropanoate diffusion extracellular to periplasm (PPPNtex)
   Phenylpropanoate [extracellular space] ⇌ Phenylpropanoate [periplasm]

255. 3-phenylpropionate transport via proton symport, reversible, periplasmatic (PPPNt2rpp)
   H+ [periplasm] + Phenylpropanoate [periplasm] ⇌ H+ [cytosol] + Phenylpropanoate [cytosol]

256. L-proline diffusion extracellular to periplasm (PRO_Ltex)
   L-proline [extracellular space] ⇌ L-proline [periplasm]

257. Transport of Proline via Pat4, periplasmatic (PROPAT4tepp)
   L-proline [periplasm] ⇌ L-proline [cytosol]

258. L proline transport in via proton symport, periplasmatic (PROt2pp)
   H+ [periplasm] + L-proline [periplasm] → H+ [cytosol] + L-proline [cytosol]

259. Na+/Proline-L Symporter, periplasmatic (PROt4pp)
   Sodium [periplasm] + L-proline [periplasm] → Sodium [cytosol] + L-proline [cytosol]

260. Putrescine diffusion extracellular to periplasm (PTRCtex)
   Putrescine [extracellular space] ⇌ Putrescine [periplasm]

261. Putrescine-ABC transport, periplasmatic (PTRCabcpp), EC 3.6.3.31
   ATP [cytosol] + H2O [cytosol] + Putrescine [periplasm] → ADP [cytosol] + H+ [cytosol] + phosphate [cytosol] + Putrescine [cytosol]

262. putrescine transport in via proton symport, periplasmatic (PTRCt2pp)
   H+ [periplasm] + Putrescine [periplasm] → H+ [cytosol] + Putrescine [cytosol]

263. R406 diffusion extracellular to periplasm (R406tex)
   R406 [extracellular space] ⇌ R406 [periplasm]

264. R788 (Fostamatinib) diffusion extracellular to periplasm (R788tex)
   R788 (Fostamatinib) [extracellular space] ⇌ R788 (Fostamatinib) [periplasm]

265. Riboflavin diffusion extracellular to periplasm (RIBFLVtex)
   Riboflavin [extracellular space] ⇌ Riboflavin [periplasm]

266. Riboflavin transport in via sodium symport reversible, periplasmatic (RIBFLVt4pp)
   Sodium [periplasm] + Riboflavin [periplasm] ⇌ Sodium [cytosol] + Riboflavin [cytosol]

267. D-ribose diffusion extracellular to periplasm (RIB_Dtex)
   D-ribose [extracellular space] ⇌ D-ribose [periplasm]

268. D-ribose transport via ABC system, periplasmatic (RIBabcpp), EC 3.6.3.17
   ATP [cytosol] + H2O [cytosol] + D-ribose [periplasm] → ADP [cytosol] + H+ [cytosol] + phosphate [cytosol] + D-ribose [cytosol]

269. D-ribose transport out via ABC system, periplasmatic (RIBABCtepp)
   ATP [cytosol] + H2O [cytosol] + D-ribose [cytosol] → ADP [cytosol] + H+ [cytosol] + phosphate [cytosol] + D-ribose [periplasm]

270. Salicin diffusion extracellular to periplasm (SALCNtex)
   Salicin [extracellular space] ⇌ Salicin [periplasm]

271. salicin transport via PEP:Pyr PTS, periplasmatic (SALCptspp)
   Phosphoenolpyruvate [cytosol] + Salicin [periplasm] → Pyruvate [cytosol] + Salicin 6-phosphate [cytosol]

272. D-glucitol diffusion extracellular to periplasm (SBT_Dtex)
   D-glucitol [extracellular space] ⇌ D-glucitol [periplasm]

273. D sorbitol transport via PEPPyr PTS, periplasmatic (SBTptspp)
   Phosphoenolpyruvate [cytosol] + D-glucitol [periplasm] → Pyruvate [cytosol] + D-Sorbitol 6-phosphate [cytosol]

274. L-serine diffusion extracellular to periplasm (SER_Ltex)
   L-serine [extracellular space] ⇌ L-serine [periplasm]

275. Major Facilitator (Mfs) Tcdb:2.A.18.8.1, periplasmatic (r2471pp)
   H+ [periplasm] + L-serine [periplasm] → H+ [cytosol] + L-serine [cytosol]

276. Major Facilitator (Mfs) Tcdb:2.A.1.44.1, periplasmatic (r2526pp)
   L-serine [periplasm] ⇌ L-serine [cytosol]

277. Siroheme diffusion extracellular to periplasm (SHEMEtex)
   Siroheme [extracellular space] ⇌ Siroheme [periplasm]

278. Siroheme transport via ABC system, periplasmatic (SHEMEabcpp)
   ATP [cytosol] + H2O [cytosol] + Siroheme [periplasm] → ADP [cytosol] + H+ [cytosol] + phosphate [cytosol] + Siroheme [cytosol]

279. sulfate diffusion extracellular to periplasm (SO4tex)
   sulfate [extracellular space] ⇌ sulfate [periplasm]

280. sulfate transport in via proton symport, periplasmatic (SO4t2pp)
   H+ [periplasm] + sulfate [periplasm] ⇌ H+ [cytosol] + sulfate [cytosol]

281. sulfate transport via ABC system, periplasmatic (SULabcpp), EC 3.6.3.25
   ATP [cytosol] + H2O [cytosol] + sulfate [periplasm] → ADP [cytosol] + H+ [cytosol] + phosphate [cytosol] + sulfate [cytosol]

282. Spermidine diffusion extracellular to periplasm (SPMDtex)
   Spermidine [extracellular space] ⇌ Spermidine [periplasm]

283. spermidine transport via ABC system, periplasmatic (SPMDabcpp), EC 3.6.3.31
   ATP [cytosol] + H2O [cytosol] + Spermidine [periplasm] → ADP [cytosol] + H+ [cytosol] + phosphate [cytosol] + Spermidine [cytosol]

284. Stachyose diffusion extracellular to periplasm (STYStex)
   Stachyose [extracellular space] ⇌ Stachyose [periplasm]

285. stachyose transport via ABC system (import), periplasmatic (STYSabcpp)
   ATP [cytosol] + H2O [cytosol] + Stachyose [periplasm] → ADP [cytosol] + H+ [cytosol] + phosphate [cytosol] + Stachyose [cytosol]

286. Succinate diffusion extracellular to periplasm (SUCCtex)
   Succinate [extracellular space] ⇌ Succinate [periplasm]

287. succinate transport via proton symport (2 H), periplasmatic (SUCCt2_2pp)
   2 H+ [periplasm] + Succinate [periplasm] → 2 H+ [cytosol] + Succinate [cytosol]

288. succinate transport via proton symport, periplasmatic (SUCCt2rpp)
   H+ [periplasm] + Succinate [periplasm] ⇌ H+ [cytosol] + Succinate [cytosol]

289. Succintate transport via proton symport (3 H), periplasmatic (SUCCt2_3pp)
   3 H+ [periplasm] + Succinate [periplasm] → 3 H+ [cytosol] + Succinate [cytosol]

290. Sucrose diffusion extracellular to periplasm (SUCRtex)
   Sucrose [extracellular space] ⇌ Sucrose [periplasm]

291. sucrose transport via PEP:Pyr PTS, periplasmatic (SUCptspp)
   Phosphoenolpyruvate [cytosol] + Sucrose [periplasm] → Pyruvate [cytosol] + Sucrose 6-phosphate [cytosol]

292. Taurine diffusion extracellular to periplasm (TAURtex)
   Taurine [extracellular space] ⇌ Taurine [periplasm]

293. Taurocholate diffusion extracellular to periplasm (TCHOLAtex)
   taurocholate [extracellular space] ⇌ taurocholate [periplasm]

294. taurochenodeoxycholate diffusion extracellular to periplasm (TDCHOLAtex)
   taurochenodeoxycholate [extracellular space] ⇌ taurochenodeoxycholate [periplasm]

295. Taurodeoxycholic acid diffusion extracellular to periplasm (TDECHOLAtex)
   Taurodeoxycholic acid [extracellular space] ⇌ Taurodeoxycholic acid [periplasm]

296. Thiamin diffusion extracellular to periplasm (THMtex)
   Thiamin [extracellular space] ⇌ Thiamin [periplasm]

297. thiamine transport via ABC system, periplasmatic (THMabcpp)
   ATP [cytosol] + H2O [cytosol] + Thiamin [periplasm] → ADP [cytosol] + H+ [cytosol] + phosphate [cytosol] + Thiamin [cytosol]

298. L-threonine diffusion extracellular to periplasm (THR_Ltex)
   L-threonine [extracellular space] ⇌ L-threonine [periplasm]

299. L-threonine reversible transport via proton symport, periplasmatic (THRt2rpp)
   H+ [periplasm] + L-threonine [periplasm] ⇌ H+ [cytosol] + L-threonine [cytosol]

300. Trimethylamine N-oxide diffusion extracellular to periplasm (TMAOtex)
   Trimethylamine N-oxide [extracellular space] ⇌ Trimethylamine N-oxide [periplasm]

301. trimethylamine diffusion extracellular to periplasm (TMAtex)
   trimethylamine [extracellular space] ⇌ trimethylamine [periplasm]

302. Trehalose diffusion extracellular to periplasm (TREtex)
   Trehalose [extracellular space] ⇌ Trehalose [periplasm]

303. trehalose transport via PEP:Pyr PTS, periplasmatic (TREptspp), EC 2.7.1.69
   Phosphoenolpyruvate [cytosol] + Trehalose [periplasm] → Pyruvate [cytosol] + alpha,alpha-Trehalose 6-phosphate [cytosol]

304. L-tryptophan diffusion extracellular to periplasm (TRP_Ltex)
   L-tryptophan [extracellular space] ⇌ L-tryptophan [periplasm]

305. L-tryptophan reversible transport via proton symport, periplasmatic (TRPt2rpp)
   H+ [periplasm] + L-tryptophan [periplasm] ⇌ H+ [cytosol] + L-tryptophan [cytosol]

306. tetradecanoate (n-C14:0) diffusion extracellular to periplasm (TTDCAtex)
   tetradecanoate (n-C14:0) [extracellular space] ⇌ tetradecanoate (n-C14:0) [periplasm]

307. Tetradecanoate transport via proton symport, periplasmatic (TTDCAt2pp)
   H+ [periplasm] + tetradecanoate (n-C14:0) [periplasm] → H+ [cytosol] + tetradecanoate (n-C14:0) [cytosol]

308. L-tyrosine diffusion extracellular to periplasm (TYR_Ltex)
   L-tyrosine [extracellular space] ⇌ L-tyrosine [periplasm]

309. L-tyrosine reversible transport via proton symport, periplasmatic (TYRt2rpp)
   H+ [periplasm] + L-tyrosine [periplasm] ⇌ H+ [cytosol] + L-tyrosine [cytosol]

310. uracil diffusion extracellular to periplasm (URAtex)
   uracil [extracellular space] ⇌ uracil [periplasm]

311. uracil transport in via proton symport, periplasmatic (URAt2pp)
   H+ [periplasm] + uracil [periplasm] → H+ [cytosol] + uracil [cytosol]

312. L-valine diffusion extracellular to periplasm (VAL_Ltex)
   L-valine [extracellular space] ⇌ L-valine [periplasm]

313. L-valine transport via ABC system, periplasmatic (VALabcpp)
   ATP [cytosol] + H2O [cytosol] + L-valine [periplasm] → ADP [cytosol] + H+ [cytosol] + phosphate [cytosol] + L-valine [cytosol]

314. L-valine reversible transport via proton symport, periplasmatic (VALt2rpp)
   H+ [periplasm] + L-valine [periplasm] ⇌ H+ [cytosol] + L-valine [cytosol]

315. L-Valine Transport in via Sodium Symport, periplasmatic (VALt4pp)
   Sodium [periplasm] + L-valine [periplasm] → Sodium [cytosol] + L-valine [cytosol]

316. Xanthine diffusion extracellular to periplasm (XANtex)
   Xanthine [extracellular space] ⇌ Xanthine [periplasm]

317. xanthine transport in via proton symport, periplasmatic (XANt2pp)
   H+ [periplasm] + Xanthine [periplasm] → H+ [cytosol] + Xanthine [cytosol]